Reactions with no subsystem in Carnobacterium maltaromaticum (part 1 of 3)
Subsystem of Carnobacterium_maltaromaticum_A40_bc84__testmultiplegenomes.RAST.fbamodel (TheMEMOLab/SalmonMicrobialGenomeAtlas_SMGA), a genome-scale metabolic model of Carnobacterium maltaromaticum. It holds 267 reactions and 298 genes.

1. quinone reductase (rxn08976_c0), EC 1.6.5.2, 1.6.5.3
   NADH + H+ + 2-Demethylmenaquinone 8 → NAD + 2-Demethylmenaquinol 8  (cytosol_0)
   Genes: Carnobacterium_maltaromaticum_A40_bc84__testmultiplegenomes.RAST.CDS.889 or Carnobacterium_maltaromaticum_A40_bc84__testmultiplegenomes.RAST.CDS.1064 or Carnobacterium_maltaromaticum_A40_bc84__testmultiplegenomes.RAST.CDS.1063 or Carnobacterium_maltaromaticum_A40_bc84__testmultiplegenomes.RAST.CDS.1884 or Carnobacterium_maltaromaticum_A40_bc84__testmultiplegenomes.RAST.CDS.2671

2. lactate oxidation (rxn08792_c0), EC 1.1.2.3
   L-Lactate + Ubiquinone-8 → Pyruvate + Ubiquinol-8  (cytosol_0)
   Genes: Carnobacterium_maltaromaticum_A40_bc84__testmultiplegenomes.RAST.CDS.1573 or Carnobacterium_maltaromaticum_A40_bc84__testmultiplegenomes.RAST.CDS.1574 or Carnobacterium_maltaromaticum_A40_bc84__testmultiplegenomes.RAST.CDS.556 or Carnobacterium_maltaromaticum_A40_bc84__testmultiplegenomes.RAST.CDS.743 or Carnobacterium_maltaromaticum_A40_bc84__testmultiplegenomes.RAST.CDS.922 or Carnobacterium_maltaromaticum_A40_bc84__testmultiplegenomes.RAST.CDS.744

3. UTP pyruvate 2 O phosphotransferase (rxn00460_c0), EC 2.7.1.40
   Pyruvate + UTP → UDP + Phosphoenolpyruvate + H+  (cytosol_0)
   Genes: Carnobacterium_maltaromaticum_A40_bc84__testmultiplegenomes.RAST.CDS.1744

4. CTP pyruvate 2 O phosphotransferase (rxn00411_c0), EC 2.7.1.40
   Pyruvate + CTP → Phosphoenolpyruvate + H+ + CDP  (cytosol_0)
   Genes: Carnobacterium_maltaromaticum_A40_bc84__testmultiplegenomes.RAST.CDS.1744

5. 3 deoxy D manno octulosonate D arabinose lyase pyruvate forming (rxn01151_c0), EC 4.1.2.23
   Pyruvate + D-Arabinose → KDO  (cytosol_0)
   Genes: unknown gene

6. pyruvate ferredoxin oxidoreductase (rxn05938_c0), EC 1.2.7.1
   CO2 + Acetyl-CoA + H+ + Reducedferredoxin → CoA + Pyruvate + Oxidizedferredoxin  (cytosol_0)
   Genes: Carnobacterium_maltaromaticum_A40_bc84__testmultiplegenomes.RAST.CDS.3466 or Carnobacterium_maltaromaticum_A40_bc84__testmultiplegenomes.RAST.CDS.3467

7. hydrogen ferredoxin oxidoreductase (rxn05759_c0), EC 1.12.7.2, 1.12.99.-
   2 H+ + 2 Reducedferredoxin ⇌ 2 Oxidizedferredoxin + H2  (cytosol_0)
   Genes: (Carnobacterium_maltaromaticum_A40_bc84__testmultiplegenomes.RAST.CDS.1009 or Carnobacterium_maltaromaticum_A40_bc84__testmultiplegenomes.RAST.CDS.1010) or Carnobacterium_maltaromaticum_A40_bc84__testmultiplegenomes.RAST.CDS.1968 or (Carnobacterium_maltaromaticum_A40_bc84__testmultiplegenomes.RAST.CDS.1957 or Carnobacterium_maltaromaticum_A40_bc84__testmultiplegenomes.RAST.CDS.1958) or Carnobacterium_maltaromaticum_A40_bc84__testmultiplegenomes.RAST.CDS.1959

8. Dihydrolipoamide:NAD+ oxidoreductase (rxn01241_c0), EC 1.8.1.4
   NAD + Dihydrolipoamide ⇌ NADH + H+ + Lipoamide  (cytosol_0)
   Genes: Carnobacterium_maltaromaticum_A40_bc84__testmultiplegenomes.RAST.CDS.1572 or Carnobacterium_maltaromaticum_A40_bc84__testmultiplegenomes.RAST.CDS.1571

9. FACOAL160(ISO) (rxn05250_c0), EC 6.2.1.3
   ATP + CoA + fa6 → PPi + AMP + fa6coa  (cytosol_0)
   Genes: Carnobacterium_maltaromaticum_A40_bc84__testmultiplegenomes.RAST.CDS.201

10. isohexadecanoyl-lipoteichoic acid synthesis (n=24), linked, unsubstituted (rxn10297_c0), EC 2.7.8.12
   24 CDPglycerol + Diglucosyl-1,2 diisohexadecanoylglycerol ⇌ 24 CMP + 24 H+ + Isohexadecanoyllipoteichoic acid (n=24), linked, unsubstituted  (cytosol_0)
   Genes: Carnobacterium_maltaromaticum_A40_bc84__testmultiplegenomes.RAST.CDS.910

11. isohexadecanoyl-lipoteichoic acid synthesis (n=24), unlinked, D-alanine substituted (rxn10324_c0)
   24 ATP + 24 D-Alanine + Isohexadecanoyllipoteichoic acid (n=24), linked, unsubstituted → 24 PPi + 24 AMP + 48 H+ + Isohexadecanoyllipoteichoic acid (n=24), linked, D-alanine substituted  (cytosol_0)
   Genes: Carnobacterium_maltaromaticum_A40_bc84__testmultiplegenomes.RAST.CDS.2504

12. isohexadecanoyl-lipoteichoic acid synthesis (n=24), linked, glucose substituted (rxn10306_c0), EC 2.4.1.52
   24 UDP-glucose + Isohexadecanoyllipoteichoic acid (n=24), linked, unsubstituted ⇌ 24 UDP + Isohexadecanoyllipoteichoic acid (n=24), linked, glucose substituted  (cytosol_0)
   Genes: Carnobacterium_maltaromaticum_A40_bc84__testmultiplegenomes.RAST.CDS.18 or Carnobacterium_maltaromaticum_A40_bc84__testmultiplegenomes.RAST.CDS.19

13. isohexadecanoyl-lipoteichoic acid synthesis (n=24), linked, N-acetylglucosamine substituted (rxn10315_c0), EC 2.7.8.-
   24 UDP-N-acetylglucosamine + Isohexadecanoyllipoteichoic acid (n=24), linked, unsubstituted ⇌ 24 UDP + Isohexadecanoyllipoteichoic acid (n=24), linked, N-acetyl-D-glucosamine  (cytosol_0)
   Genes: Carnobacterium_maltaromaticum_A40_bc84__testmultiplegenomes.RAST.CDS.3050

14. Acyl carrier protein acetyltransferase (rxn05457_c0)
   CoA + Myristoyl-ACP ⇌ Myristoyl-CoA + ACP  (cytosol_0)
   Genes: Carnobacterium_maltaromaticum_A40_bc84__testmultiplegenomes.RAST.CDS.2312 or Carnobacterium_maltaromaticum_A40_bc84__testmultiplegenomes.RAST.CDS.2310 or Carnobacterium_maltaromaticum_A40_bc84__testmultiplegenomes.RAST.CDS.2311

15. stearyl-ACP:[acyl-carrier-protein] transferase (rxn05459_c0), EC 2.3.1.3
   CoA + H+ + Octodecanoyl-ACP ⇌ strcoa + ACP  (cytosol_0)
   Genes: (Carnobacterium_maltaromaticum_A40_bc84__testmultiplegenomes.RAST.CDS.2310 or Carnobacterium_maltaromaticum_A40_bc84__testmultiplegenomes.RAST.CDS.2312 or Carnobacterium_maltaromaticum_A40_bc84__testmultiplegenomes.RAST.CDS.2311) or Carnobacterium_maltaromaticum_A40_bc84__testmultiplegenomes.RAST.CDS.591

16. acyl-[acyl-carrier-protein] synthetase  (n-C16:1) (rxn08017_c0), EC 6.2.1.20
   ATP + ACP + hexadecenoate → PPi + AMP + 2 H+ + Hexadecenoyl-ACP  (cytosol_0)
   Genes: Carnobacterium_maltaromaticum_A40_bc84__testmultiplegenomes.RAST.CDS.2314 or Carnobacterium_maltaromaticum_A40_bc84__testmultiplegenomes.RAST.CDS.1703

17. laurate acyl carrier protein ligase (rxn08020_c0), EC 6.2.1.20
   ATP + ddca + ACP → PPi + AMP + H+ + Dodecanoyl-ACP  (cytosol_0)
   Genes: Carnobacterium_maltaromaticum_A40_bc84__testmultiplegenomes.RAST.CDS.1703 or Carnobacterium_maltaromaticum_A40_bc84__testmultiplegenomes.RAST.CDS.2314

18. glycerol-3-phosphate acyltransferase (C12:0) (rxn08546_c0), EC 2.3.1.15
   Glycerol-3-phosphate + Dodecanoyl-ACP → ACP + 1-dodecanoyl-sn-glycerol 3-phosphate  (cytosol_0)
   Genes: Carnobacterium_maltaromaticum_A40_bc84__testmultiplegenomes.RAST.CDS.2314 or Carnobacterium_maltaromaticum_A40_bc84__testmultiplegenomes.RAST.CDS.1703

19. acyl-[acyl-carrier-protein] synthetase  (n-C14:1) (rxn08015_c0), EC 6.2.1.20
   ATP + ACP + tetradecenoate → PPi + AMP + 2 H+ + Tetradecenoyl-ACP  (cytosol_0)
   Genes: Carnobacterium_maltaromaticum_A40_bc84__testmultiplegenomes.RAST.CDS.1703 or Carnobacterium_maltaromaticum_A40_bc84__testmultiplegenomes.RAST.CDS.2314

20. glycerol-3-phosphate acyltransferase (C14:1) (rxn08548_c0), EC 2.3.1.15
   2 H+ + Glycerol-3-phosphate + Tetradecenoyl-ACP → ACP + 1-tetradec-7-enoyl-sn-glycerol 3-phosphate  (cytosol_0)
   Genes: Carnobacterium_maltaromaticum_A40_bc84__testmultiplegenomes.RAST.CDS.1703 or Carnobacterium_maltaromaticum_A40_bc84__testmultiplegenomes.RAST.CDS.2314

21. GramNegativeBiomass auto biomass (bio1)
   0.00280616 FAD + 0.00280616 GSH + 0.00280616 Cu2+ + 0.00280616 BIOT + RNA transcription + 0.00280616 5-Methyltetrahydrofolate + 0.00280616 Fe2+ + 0.00280616 Siroheme + 0.241799 L-Isoleucine + 0.375389 L-Leucine + 0.135407 GTP + 0.184355 L-Proline + 0.00280616 FMN + 0.00280616 Co2+ + 0.427934 L-Alanine + 0.00280616 10-Formyltetrahydrofolate + 0.0311453 Phosphatidylglycerol dioctadecanoyl + 0.00280616 UDP-N-acetylglucosamine + 0.011024 dCTP + 0.00280616 Ubiquinone-8 + 0.00280616 Tetrahydrofolate + 0.285438 L-Lysine + 35.5403 H2O + Protein biosynthesis + 0.00280616 ACP + 0.50987 Glycine + 0.00280616 Riboflavin + 0.00280616 NAD + DNA replication + 0.120677 L-Tyrosine + 0.219088 L-Glutamate + 0.00280616 Mg + 0.00280616 Sulfate + 0.00280616 Calomide + 0.011024 dGTP + 0.00280616 Putrescine + 0.0210225 TTP + 0.246697 L-Arginine + 0.00280616 Zn2+ + 0.00280616 2-Demethylmenaquinone 8 + 40.1102 ATP + 0.0250106 Peptidoglycan polymer (n subunits) + 0.200831 L-Asparagine + 0.00280616 Mn2+ + 0.0761465 L-Cysteine + 0.200831 L-Aspartate + 0.00280616 Spermidine + 0.00280616 Heme + 0.0250106 Bactoprenyl diphosphate + 0.00280616 S-Adenosyl-L-methionine + 0.00280616 K+ + 0.211073 L-Threonine + 0.0841036 CTP + 0.00280616 Pyridoxal phosphate + 0.0311453 phosphatidylethanolamine dioctadecanoyl + 0.00280616 Cl- + 0.0210225 dATP + 0.0908319 UTP + 0.0472019 L-Tryptophan + 0.00280616 TPP + 0.00280616 Ca2+ + 0.352233 L-Valine + 0.179456 L-Serine + 0.00280616 CoA + 0.0250106 core oligosaccharide lipid A + 0.0311453 Stearoylcardiolipin (B. subtilis) + 0.219088 L-Glutamine + 0.127801 L-Methionine + 0.0792636 L-Histidine + 0.154519 L-Phenylalanine + 0.00280616 NADP + 0.00280616 fe3 + 0.00280616 Menaquinone 8 → 40 ADP + 39.9972 Phosphate + 0.0250106 Peptidoglycan polymer (n-1 subunits) + Biomass + 0.00280616 Dimethylbenzimidazole + 0.00280616 apo-ACP + 40 H+ + 0.484611 PPi + 0.00280616 Cobinamide  (cytosol_0)

22. Peptidoglycan subunit synthesis (rxn10199_c0)
   Undecaprenyl-diphospho-N-acetylmuramoyl--N-acetylglucosamine-L-ala-D-glu-meso-2-6-diaminopimeloyl-D-ala-D-ala + Peptidoglycan polymer (n-1 subunits) ⇌ Bactoprenyl diphosphate + Peptidoglycan polymer (n subunits)  (cytosol_0)
   Genes: Carnobacterium_maltaromaticum_A40_bc84__testmultiplegenomes.RAST.CDS.1802 or Carnobacterium_maltaromaticum_A40_bc84__testmultiplegenomes.RAST.CDS.1281 or Carnobacterium_maltaromaticum_A40_bc84__testmultiplegenomes.RAST.CDS.1801 or Carnobacterium_maltaromaticum_A40_bc84__testmultiplegenomes.RAST.CDS.2481 or Carnobacterium_maltaromaticum_A40_bc84__testmultiplegenomes.RAST.CDS.2482

23. Lysophospholipase L1 (2-acylglycerophosphotidate, n-C14:1) (periplasm) (rxn08798_c0), EC 3.1.1.5
   H2O + 1-tetradec-7-enoyl-sn-glycerol 3-phosphate → 2 H+ + Glycerol-3-phosphate + tetradecenoate  (cytosol_0)
   Genes: Carnobacterium_maltaromaticum_A40_bc84__testmultiplegenomes.RAST.CDS.100

24. glycerol-3-phosphate dehydrogenase (menaquinone-8) (rxn08557_c0), EC 1.1.99.5
   Glycerol-3-phosphate + Menaquinone 8 → Glycerone-phosphate + Menaquinol 8  (cytosol_0)
   Genes: Carnobacterium_maltaromaticum_A40_bc84__testmultiplegenomes.RAST.CDS.1229

25. nitrite Reductase (Menaquinole-8, periplasm) (rxn13648_c0)
   Nitrite + 2 H+ + 3 Menaquinol 8 → NH3 + 2 H2O + 3 Menaquinone 8  (cytosol_0)
   Genes: unknown gene

26. NADH dehydrogenase (menaquinone-8 & 0 protons) (rxn08971_c0), EC 1.6.5.3
   NADH + H+ + Menaquinone 8 → NAD + Menaquinol 8  (cytosol_0)
   Genes: Carnobacterium_maltaromaticum_A40_bc84__testmultiplegenomes.RAST.CDS.1063 or Carnobacterium_maltaromaticum_A40_bc84__testmultiplegenomes.RAST.CDS.889 or Carnobacterium_maltaromaticum_A40_bc84__testmultiplegenomes.RAST.CDS.1064 or Carnobacterium_maltaromaticum_A40_bc84__testmultiplegenomes.RAST.CDS.1884 or Carnobacterium_maltaromaticum_A40_bc84__testmultiplegenomes.RAST.CDS.2671

27. L-Lactate dehydrogenase (menaquinone) (rxn08793_c0), EC 1.1.2.3
   L-Lactate + Menaquinone 8 → Pyruvate + Menaquinol 8  (cytosol_0)
   Genes: Carnobacterium_maltaromaticum_A40_bc84__testmultiplegenomes.RAST.CDS.744 or Carnobacterium_maltaromaticum_A40_bc84__testmultiplegenomes.RAST.CDS.922 or Carnobacterium_maltaromaticum_A40_bc84__testmultiplegenomes.RAST.CDS.556 or Carnobacterium_maltaromaticum_A40_bc84__testmultiplegenomes.RAST.CDS.743 or Carnobacterium_maltaromaticum_A40_bc84__testmultiplegenomes.RAST.CDS.1574 or Carnobacterium_maltaromaticum_A40_bc84__testmultiplegenomes.RAST.CDS.1573

28. isopentadecanoyl-CDPdiacylglycerol:sn-glycerol-3-phosphate 3-phosphatidyltransferase (rxn10262_c0), EC 2.7.8.5
   Glycerol-3-phosphate + CDP-1,2-diisopentadecanoylglycerol ⇌ CMP + Diisopentadecanoylphosphatidylglycerophosphate  (cytosol_0)
   Genes: Carnobacterium_maltaromaticum_A40_bc84__testmultiplegenomes.RAST.CDS.2404

29. Lysophospholipase L2 (2-acylglycerophosphotidate, n-C12:0) (rxn08817_c0), EC 3.1.1.5
   H2O + 2-dodecanoyl-sn-glycerol 3-phosphate ⇌ 2 H+ + Glycerol-3-phosphate + ddca  (cytosol_0)
   Genes: Carnobacterium_maltaromaticum_A40_bc84__testmultiplegenomes.RAST.CDS.100

30. Lysophospholipase L1 (2-acylglycerophosphotidate, n-C12:0) (periplasm) (rxn08796_c0), EC 3.1.1.5
   H2O + 1-dodecanoyl-sn-glycerol 3-phosphate ⇌ H+ + Glycerol-3-phosphate + ddca  (cytosol_0)
   Genes: Carnobacterium_maltaromaticum_A40_bc84__testmultiplegenomes.RAST.CDS.100

31. Lysophospholipase L2 (2-acylglycerophosphotidate, n-C18:1) (rxn08823_c0), EC 3.1.1.5
   H2O + 2-octadec-11-enoyl-sn-glycerol 3-phosphate ⇌ 2 H+ + Glycerol-3-phosphate + octadecenoate  (cytosol_0)
   Genes: Carnobacterium_maltaromaticum_A40_bc84__testmultiplegenomes.RAST.CDS.100

32. Lysophospholipase L1 (2-acylglycerophosphotidate, n-C18:1) (periplasm) (rxn08802_c0), EC 3.1.1.5
   H2O + 1-octadec-11-enoyl-sn-glycerol 3-phosphate ⇌ 2 H+ + Glycerol-3-phosphate + octadecenoate  (cytosol_0)
   Genes: Carnobacterium_maltaromaticum_A40_bc84__testmultiplegenomes.RAST.CDS.100

33. anteisopentadecanoyl-CDPdiacylglycerol:sn-glycerol-3-phosphate 3-phosphatidyltransferase (rxn10263_c0), EC 2.7.8.5
   Glycerol-3-phosphate + CDP-1,2-dianteisopentadecanoylglycerol ⇌ CMP + Dianteisopentadecanoylphosphatidylglycerophosphate  (cytosol_0)
   Genes: Carnobacterium_maltaromaticum_A40_bc84__testmultiplegenomes.RAST.CDS.2404

34. Lysophospholipase L1 (2-acylglycerophosphotidate, n-C16:0) (periplasm) (rxn08799_c0), EC 3.1.1.5
   H2O + 1-hexadecanoyl-sn-glycerol 3-phosphate ⇌ 2 H+ + Glycerol-3-phosphate + Palmitate  (cytosol_0)
   Genes: Carnobacterium_maltaromaticum_A40_bc84__testmultiplegenomes.RAST.CDS.100

35. Phosphatidylglycerol synthase (n-C16:0) (rxn09111_c0), EC 2.7.8.5
   Glycerol-3-phosphate + CDP-1,2-dihexadecanoylglycerol ⇌ CMP + Phosphatidylglycerophosphate dihexadecanoyl  (cytosol_0)
   Genes: Carnobacterium_maltaromaticum_A40_bc84__testmultiplegenomes.RAST.CDS.2404

36. Phosphatidylglycerol synthase (n-C18:1) (rxn09114_c0), EC 2.7.8.5
   Glycerol-3-phosphate + CDP-1,2-dioctadec-11-enoylglycerol ⇌ CMP + Phosphatidylglycerophosphate dioctadec-11-enoyl  (cytosol_0)
   Genes: Carnobacterium_maltaromaticum_A40_bc84__testmultiplegenomes.RAST.CDS.2404

37. Lysophospholipase L2 (2-acylglycerophosphotidate, n-C18:0) (rxn08822_c0), EC 3.1.1.5
   H2O + 2-octadecanoyl-sn-glycerol 3-phosphate ⇌ 2 H+ + Glycerol-3-phosphate + ocdca  (cytosol_0)
   Genes: Carnobacterium_maltaromaticum_A40_bc84__testmultiplegenomes.RAST.CDS.100

38. Lysophospholipase L1 (2-acylglycerophosphotidate, n-C18:0) (periplasm) (rxn08801_c0), EC 3.1.1.5
   H2O + 1-octadecanoyl-sn-glycerol 3-phosphate ⇌ H+ + Glycerol-3-phosphate + ocdca  (cytosol_0)
   Genes: Carnobacterium_maltaromaticum_A40_bc84__testmultiplegenomes.RAST.CDS.100

39. isohexadecanoyl-CDPdiacylglycerol:sn-glycerol-3-phosphate 3-phosphatidyltransferase (rxn10264_c0), EC 2.7.8.5
   Glycerol-3-phosphate + CDP-1,2-diisohexadecanoylglycerol ⇌ CMP + Diisohexadecanoylphosphatidylglycerophosphate  (cytosol_0)
   Genes: Carnobacterium_maltaromaticum_A40_bc84__testmultiplegenomes.RAST.CDS.2404

40. Lysophospholipase L2 (2-acylglycerophosphotidate, n-C16:1) (rxn08821_c0), EC 3.1.1.5
   H2O + 2-hexadec-9-enoyl-sn-glycerol 3-phosphate ⇌ 2 H+ + Glycerol-3-phosphate + hexadecenoate  (cytosol_0)
   Genes: Carnobacterium_maltaromaticum_A40_bc84__testmultiplegenomes.RAST.CDS.100

41. Phosphatidylglycerol synthase (n-C18:0) (rxn09113_c0), EC 2.7.8.5
   Glycerol-3-phosphate + CDP-1,2-dioctadecanoylglycerol ⇌ CMP + Phosphatidylglycerophosphate dioctadecanoyl  (cytosol_0)
   Genes: Carnobacterium_maltaromaticum_A40_bc84__testmultiplegenomes.RAST.CDS.2404

42. phosphatidylglycerol phosphate phosphatase (n-C18:0) (rxn09106_c0), EC 3.1.3.27
   Phosphatidylglycerophosphate dioctadecanoyl + H2O → Phosphatidylglycerol dioctadecanoyl + H+ + Phosphate  (cytosol_0)
   Genes: unknown gene

43. stearoyl-cardiolipin synthase (rxn10336_c0)
   2 Phosphatidylglycerol dioctadecanoyl → Stearoylcardiolipin (B. subtilis) + Glycerol  (cytosol_0)
   Genes: unknown gene

44. Lysophospholipase L2 (2-acylglycerophosphotidate, n-C16:0) (rxn08820_c0), EC 3.1.1.5
   H2O + 2-hexadecanoyl-sn-glycerol 3-phosphate ⇌ 2 H+ + Glycerol-3-phosphate + Palmitate  (cytosol_0)
   Genes: Carnobacterium_maltaromaticum_A40_bc84__testmultiplegenomes.RAST.CDS.100

45. Phosphatidylglycerol synthase (n-C14:1) (rxn09110_c0), EC 2.7.8.5
   Glycerol-3-phosphate + CDP-1,2-ditetradec-7-enoylglycerol ⇌ CMP + Phosphatidylglycerophosphate ditetradec-7-enoyl  (cytosol_0)
   Genes: Carnobacterium_maltaromaticum_A40_bc84__testmultiplegenomes.RAST.CDS.2404

46. Lysophospholipase L2 (2-acylglycerophosphotidate, n-C14:0) (rxn08818_c0), EC 3.1.1.5
   H2O + 2-tetradecanoyl-sn-glycerol 3-phosphate ⇌ 2 H+ + Glycerol-3-phosphate + Myristic acid  (cytosol_0)
   Genes: Carnobacterium_maltaromaticum_A40_bc84__testmultiplegenomes.RAST.CDS.100

47. Glycerophosphodiester phosphodiesterase (Glycerophosphoserine) (rxn08668_c0), EC 3.1.4.46
   H2O + Glycerophosphoserine ⇌ L-Serine + H+ + Glycerol-3-phosphate  (cytosol_0)
   Genes: Carnobacterium_maltaromaticum_A40_bc84__testmultiplegenomes.RAST.CDS.2334 or Carnobacterium_maltaromaticum_A40_bc84__testmultiplegenomes.RAST.CDS.789 or Carnobacterium_maltaromaticum_A40_bc84__testmultiplegenomes.RAST.CDS.3523 or Carnobacterium_maltaromaticum_A40_bc84__testmultiplegenomes.RAST.CDS.3522 or Carnobacterium_maltaromaticum_A40_bc84__testmultiplegenomes.RAST.CDS.2335 or Carnobacterium_maltaromaticum_A40_bc84__testmultiplegenomes.RAST.CDS.1937

48. L-Serine hydro-lyase (adding homocysteine) (rxn00953_c0), EC 4.2.1.22
   L-Serine + Homocysteine ⇌ H2O + Cystathionine  (cytosol_0)
   Genes: Carnobacterium_maltaromaticum_A40_bc84__testmultiplegenomes.RAST.CDS.83 or Carnobacterium_maltaromaticum_A40_bc84__testmultiplegenomes.RAST.CDS.84

49. Cystathionine L-homocysteine-lyase (deaminating) (rxn00950_c0), EC 4.4.1.8
   H2O + Cystathionine → NH3 + Pyruvate + Homocysteine  (cytosol_0)
   Genes: Carnobacterium_maltaromaticum_A40_bc84__testmultiplegenomes.RAST.CDS.1204 or Carnobacterium_maltaromaticum_A40_bc84__testmultiplegenomes.RAST.CDS.1203

50. Phosphatidylserine syntase (n-C18:0) (rxn09210_c0), EC 2.7.8.8
   CDP-1,2-dioctadecanoylglycerol + L-Serine → CMP + phosphatidylserine dioctadecanoyl + 2 H+  (cytosol_0)
   Genes: unknown gene

51. Phosphatidylserine decarboxylase (n-C18:0) (rxn09202_c0), EC 4.1.1.65
   2 H+ + phosphatidylserine dioctadecanoyl → phosphatidylethanolamine dioctadecanoyl + CO2  (cytosol_0)
   Genes: unknown gene

52. anteisoheptadecanoyl-CDPdiacylglycerol:sn-glycerol-3-phosphate 3-phosphatidyltransferase (rxn10260_c0), EC 2.7.8.5
   Glycerol-3-phosphate + CDP-1,2-dianteisoheptadecanoylglycerol ⇌ CMP + Dianteisoheptadecanoylphosphatidylglycerophosphate  (cytosol_0)
   Genes: Carnobacterium_maltaromaticum_A40_bc84__testmultiplegenomes.RAST.CDS.2404

53. Phosphatidylglycerol synthase (n-C14:0) (rxn09109_c0), EC 2.7.8.5
   Glycerol-3-phosphate + CDP-1,2-ditetradecanoylglycerol ⇌ CMP + Phosphatidylglycerophosphate ditetradecanoyl  (cytosol_0)
   Genes: Carnobacterium_maltaromaticum_A40_bc84__testmultiplegenomes.RAST.CDS.2404

54. isoheptadecanoyl-CDPdiacylglycerol:sn-glycerol-3-phosphate 3-phosphatidyltransferase (rxn10259_c0), EC 2.7.8.5
   Glycerol-3-phosphate + CDP-1,2-diisoheptadecanoylglycerol ⇌ CMP + Diisoheptadecanoylphosphatidylglycerophosphate  (cytosol_0)
   Genes: Carnobacterium_maltaromaticum_A40_bc84__testmultiplegenomes.RAST.CDS.2404

55. glycerol-3-phosphate acyltransferase (C16:0) (rxn08549_c0), EC 2.3.1.15
   2 H+ + Glycerol-3-phosphate + Palmitoyl-ACP → ACP + 1-hexadecanoyl-sn-glycerol 3-phosphate  (cytosol_0)
   Genes: Carnobacterium_maltaromaticum_A40_bc84__testmultiplegenomes.RAST.CDS.1703 or Carnobacterium_maltaromaticum_A40_bc84__testmultiplegenomes.RAST.CDS.2314

56. Lysophospholipase L1 (2-acylglycerophosphotidate, n-C16:1) (periplasm) (rxn08800_c0), EC 3.1.1.5
   H2O + 1-hexadec-9-enoyl-sn-glycerol 3-phosphate ⇌ 2 H+ + Glycerol-3-phosphate + hexadecenoate  (cytosol_0)
   Genes: Carnobacterium_maltaromaticum_A40_bc84__testmultiplegenomes.RAST.CDS.100

57. isotetradecanoyl-CDPdiacylglycerol:sn-glycerol-3-phosphate 3-phosphatidyltransferase (rxn10261_c0), EC 2.7.8.5
   Glycerol-3-phosphate + CDP-1,2-diisotetradecanoylglycerol ⇌ CMP + Diisotetradecanoylphosphatidylglycerophosphate  (cytosol_0)
   Genes: Carnobacterium_maltaromaticum_A40_bc84__testmultiplegenomes.RAST.CDS.2404

58. Lysophospholipase L1 (2-acylglycerophosphotidate, n-C14:0) (periplasm) (rxn08797_c0), EC 3.1.1.5
   H2O + 1-tetradecanoyl-sn-glycerol 3-phosphate ⇌ H+ + Glycerol-3-phosphate + Myristic acid  (cytosol_0)
   Genes: Carnobacterium_maltaromaticum_A40_bc84__testmultiplegenomes.RAST.CDS.100

59. Phosphatidylglycerol synthase (n-C12:0) (rxn09108_c0), EC 2.7.8.5
   Glycerol-3-phosphate + CDP-1,2-didodecanoylglycerol ⇌ CMP + Phosphatidylglycerophosphate didodecanoyl  (cytosol_0)
   Genes: Carnobacterium_maltaromaticum_A40_bc84__testmultiplegenomes.RAST.CDS.2404

60. Phosphatidylglycerol synthase (n-C16:1) (rxn09112_c0), EC 2.7.8.5
   Glycerol-3-phosphate + CDP-1,2-dihexadec-9-enoylglycerol ⇌ CMP + Phosphatidylglycerophosphate dihexadec-9-enoyl  (cytosol_0)
   Genes: Carnobacterium_maltaromaticum_A40_bc84__testmultiplegenomes.RAST.CDS.2404

61. Lysophospholipase L2 (2-acylglycerophosphoethanolamine, n-C14:0) (rxn08839_c0), EC 3.1.1.5
   H2O + 2-Acyl-sn-glycero-3-phosphoethanolamine tetradecanoyl ⇌ H+ + Glycerophosphoethanolamine + Myristic acid  (cytosol_0)
   Genes: Carnobacterium_maltaromaticum_A40_bc84__testmultiplegenomes.RAST.CDS.100

62. Lysophospholipase L1 (2-acylglycerophosphoethanolamine, n-C16:1) (periplasm) (rxn08807_c0), EC 3.1.1.5
   H2O + 1-Acyl-sn-glycero-3-phosphoethanolamine hexadec-9-enoyl ⇌ H+ + Glycerophosphoethanolamine + hexadecenoate  (cytosol_0)
   Genes: Carnobacterium_maltaromaticum_A40_bc84__testmultiplegenomes.RAST.CDS.100

63. Lysophospholipase L2 (2-acylglycerophosphoethanolamine, n-C12:0) (rxn08838_c0), EC 3.1.1.5
   H2O + 2-Acyl-sn-glycero-3-phosphoethanolamine dodecanoyl ⇌ H+ + Glycerophosphoethanolamine + ddca  (cytosol_0)
   Genes: Carnobacterium_maltaromaticum_A40_bc84__testmultiplegenomes.RAST.CDS.100

64. Lysophospholipase L2 (2-acylglycerophosphoethanolamine, n-C16:0) (rxn08841_c0), EC 3.1.1.5
   H2O + 2-Acyl-sn-glycero-3-phosphoethanolamine (n-C16:0) ⇌ H+ + Palmitate + Glycerophosphoethanolamine  (cytosol_0)
   Genes: Carnobacterium_maltaromaticum_A40_bc84__testmultiplegenomes.RAST.CDS.100

65. Lysophospholipase L1 (2-acylglycerophosphoglycerol, n-C16:0) (periplasm) (rxn08813_c0), EC 3.1.1.5
   H2O + 1-Acyl-sn-glycero-3-phosphoglycerol hexadecanoyl ⇌ H+ + Palmitate + Glycerophosphoglycerol  (cytosol_0)
   Genes: Carnobacterium_maltaromaticum_A40_bc84__testmultiplegenomes.RAST.CDS.100

66. Lysophospholipase L2 (2-acylglycerophosphoglycerol, n-C16:0) (rxn08848_c0), EC 3.1.1.5
   H2O + 2-Acyl-sn-glycero-3-phosphoglycerol hexadecanoyl ⇌ H+ + Palmitate + Glycerophosphoglycerol  (cytosol_0)
   Genes: Carnobacterium_maltaromaticum_A40_bc84__testmultiplegenomes.RAST.CDS.100

67. Lysophospholipase L1 (2-acylglycerophosphoethanolamine, n-C16:0) (periplasm) (rxn08806_c0), EC 3.1.1.5
   H2O + 1-Acyl-sn-glycero-3-phosphoethanolamine hexadecanoyl ⇌ H+ + Palmitate + Glycerophosphoethanolamine  (cytosol_0)
   Genes: Carnobacterium_maltaromaticum_A40_bc84__testmultiplegenomes.RAST.CDS.100

68. Lysophospholipase L2 (2-acylglycerophosphoethanolamine, n-C18:1) (rxn08844_c0), EC 3.1.1.5
   H2O + 2-Acyl-sn-glycero-3-phosphoethanolamine octadec-11-enoyl ⇌ H+ + Glycerophosphoethanolamine + octadecenoate  (cytosol_0)
   Genes: Carnobacterium_maltaromaticum_A40_bc84__testmultiplegenomes.RAST.CDS.100

69. Lysophospholipase L2 (2-acylglycerophosphoethanolamine, n-C18:0) (rxn08843_c0), EC 3.1.1.5
   H2O + 2-Acyl-sn-glycero-3-phosphoethanolamine (n-C18:0) ⇌ H+ + Glycerophosphoethanolamine + ocdca  (cytosol_0)
   Genes: Carnobacterium_maltaromaticum_A40_bc84__testmultiplegenomes.RAST.CDS.100

70. Lysophospholipase L1 (2-acylglycerophosphoethanolamine, n-C14:0) (periplasm) (rxn08804_c0), EC 3.1.1.5
   H2O + 1-Acyl-sn-glycero-3-phosphoethanolamine tetradecanoyl ⇌ H+ + Glycerophosphoethanolamine + Myristic acid  (cytosol_0)
   Genes: Carnobacterium_maltaromaticum_A40_bc84__testmultiplegenomes.RAST.CDS.100

71. Lysophospholipase L1 (2-acylglycerophosphoethanolamine, n-C12:0) (periplasm) (rxn08803_c0), EC 3.1.1.5
   H2O + 1-Acyl-sn-glycero-3-phosphoethanolamine dodecanoyl ⇌ H+ + Glycerophosphoethanolamine + ddca  (cytosol_0)
   Genes: Carnobacterium_maltaromaticum_A40_bc84__testmultiplegenomes.RAST.CDS.100

72. Lysophospholipase L1 (2-acylglycerophosphoethanolamine, n-C14:1) (periplasm) (rxn08805_c0), EC 3.1.1.5
   H2O + 1-Acyl-sn-glycero-3-phosphoethanolamine tetradec-7-enoyl ⇌ H+ + Glycerophosphoethanolamine + tetradecenoate  (cytosol_0)
   Genes: Carnobacterium_maltaromaticum_A40_bc84__testmultiplegenomes.RAST.CDS.100

73. Lysophospholipase L2 (2-acylglycerophosphoethanolamine, n-C16:1) (rxn08842_c0), EC 3.1.1.5
   H2O + 2-Acyl-sn-glycero-3-phosphoethanolamine hexadec-9-enoyl ⇌ H+ + Glycerophosphoethanolamine + hexadecenoate  (cytosol_0)
   Genes: Carnobacterium_maltaromaticum_A40_bc84__testmultiplegenomes.RAST.CDS.100

74. Lysophospholipase L1 (2-acylglycerophosphoglycerol, n-C16:1) (periplasm) (rxn08814_c0), EC 3.1.1.5
   H2O + 1-Acyl-sn-glycero-3-phosphoglycerol hexadec-9-enoyl ⇌ H+ + Glycerophosphoglycerol + hexadecenoate  (cytosol_0)
   Genes: Carnobacterium_maltaromaticum_A40_bc84__testmultiplegenomes.RAST.CDS.100

75. Glycerophosphodiester phosphodiesterase (Glycerophosphoglycerol) (rxn08669_c0), EC 3.1.4.46
   H2O + Glycerophosphoglycerol → H+ + Glycerol-3-phosphate + Glycerol  (cytosol_0)
   Genes: Carnobacterium_maltaromaticum_A40_bc84__testmultiplegenomes.RAST.CDS.2335 or Carnobacterium_maltaromaticum_A40_bc84__testmultiplegenomes.RAST.CDS.1937 or Carnobacterium_maltaromaticum_A40_bc84__testmultiplegenomes.RAST.CDS.2334 or Carnobacterium_maltaromaticum_A40_bc84__testmultiplegenomes.RAST.CDS.3523 or Carnobacterium_maltaromaticum_A40_bc84__testmultiplegenomes.RAST.CDS.789 or Carnobacterium_maltaromaticum_A40_bc84__testmultiplegenomes.RAST.CDS.3522

76. Lysophospholipase L2 (2-acylglycerophosphoglycerol, n-C12:0) (rxn08845_c0), EC 3.1.1.5
   H2O + 2-Acyl-sn-glycero-3-phosphoglycerol dodecanoyl ⇌ H+ + ddca + Glycerophosphoglycerol  (cytosol_0)
   Genes: Carnobacterium_maltaromaticum_A40_bc84__testmultiplegenomes.RAST.CDS.100

77. Lysophospholipase L1 (2-acylglycerophosphoglycerol, n-C12:0) (periplasm) (rxn08810_c0), EC 3.1.1.5
   H2O + 1-Acyl-sn-glycero-3-phosphoglycerol dodecanoyl ⇌ H+ + ddca + Glycerophosphoglycerol  (cytosol_0)
   Genes: Carnobacterium_maltaromaticum_A40_bc84__testmultiplegenomes.RAST.CDS.100

78. Lysophospholipase L1 (2-acylglycerophosphoglycerol, n-C18:0) (periplasm) (rxn08815_c0), EC 3.1.1.5
   H2O + 1-Acyl-sn-glycero-3-phosphoglycerol octadecanoyl ⇌ H+ + ocdca + Glycerophosphoglycerol  (cytosol_0)
   Genes: Carnobacterium_maltaromaticum_A40_bc84__testmultiplegenomes.RAST.CDS.100

79. Lysophospholipase L2 (2-acylglycerophosphoglycerol, n-C18:0) (rxn08850_c0), EC 3.1.1.5
   H2O + 2-Acyl-sn-glycero-3-phosphoglycerol octadecanoyl ⇌ H+ + ocdca + Glycerophosphoglycerol  (cytosol_0)
   Genes: Carnobacterium_maltaromaticum_A40_bc84__testmultiplegenomes.RAST.CDS.100

80. Lysophospholipase L1 (2-acylglycerophosphoglycerol, n-C14:1) (periplasm) (rxn08812_c0), EC 3.1.1.5
   H2O + 1-Acyl-sn-glycero-3-phosphoglycerol tetradec-7-enoyl ⇌ H+ + Glycerophosphoglycerol + tetradecenoate  (cytosol_0)
   Genes: Carnobacterium_maltaromaticum_A40_bc84__testmultiplegenomes.RAST.CDS.100

81. Lysophospholipase L2 (2-acylglycerophosphoglycerol, n-C14:0) (rxn08846_c0), EC 3.1.1.5
   H2O + 2-Acyl-sn-glycero-3-phosphoglycerol tetradecanoyl ⇌ H+ + Glycerophosphoglycerol + Myristic acid  (cytosol_0)
   Genes: Carnobacterium_maltaromaticum_A40_bc84__testmultiplegenomes.RAST.CDS.100

82. Lysophospholipase L2 (2-acylglycerophosphoglycerol, n-C18:1) (rxn08851_c0), EC 3.1.1.5
   H2O + 2-Acyl-sn-glycero-3-phosphoglycerol octadec-11-enoyl ⇌ H+ + Glycerophosphoglycerol + octadecenoate  (cytosol_0)
   Genes: Carnobacterium_maltaromaticum_A40_bc84__testmultiplegenomes.RAST.CDS.100

83. Lysophospholipase L1 (2-acylglycerophosphoglycerol, n-C14:0) (periplasm) (rxn08811_c0), EC 3.1.1.5
   H2O + 1-Acyl-sn-glycero-3-phosphoglycerol tetradecanoyl ⇌ H+ + Glycerophosphoglycerol + Myristic acid  (cytosol_0)
   Genes: Carnobacterium_maltaromaticum_A40_bc84__testmultiplegenomes.RAST.CDS.100

84. Lysophospholipase L1 (2-acylglycerophosphoglycerol, n-C18:1) (periplasm) (rxn08816_c0), EC 3.1.1.5
   H2O + 1-Acyl-sn-glycero-3-phosphoglycerol octadec-11-enoyl ⇌ H+ + Glycerophosphoglycerol + octadecenoate  (cytosol_0)
   Genes: Carnobacterium_maltaromaticum_A40_bc84__testmultiplegenomes.RAST.CDS.100

85. Lysophospholipase L2 (2-acylglycerophosphoglycerol, n-C16:1) (rxn08849_c0), EC 3.1.1.5
   H2O + 2-Acyl-sn-glycero-3-phosphoglycerol hexadec-9-enoyl ⇌ H+ + Glycerophosphoglycerol + hexadecenoate  (cytosol_0)
   Genes: Carnobacterium_maltaromaticum_A40_bc84__testmultiplegenomes.RAST.CDS.100

86. fatty-acid--CoA ligase (hexadecenoate), peroxisomal (rxn09450_c0)
   ATP + CoA + hexadecenoate → PPi + AMP + Hexadecenoyl-CoA  (cytosol_0)
   Genes: Carnobacterium_maltaromaticum_A40_bc84__testmultiplegenomes.RAST.CDS.201

87. fatty-acid--CoA ligase (octadecenoate) (rxn09448_c0)
   ATP + CoA + octadecenoate → PPi + AMP + Octadecenoyl-CoA  (cytosol_0)
   Genes: Carnobacterium_maltaromaticum_A40_bc84__testmultiplegenomes.RAST.CDS.201

88. DNA replication (rxn13783_c0)
   → DNA replication  (cytosol_0)
   Genes: Carnobacterium_maltaromaticum_A40_bc84__testmultiplegenomes.RAST.CDS.2190 or ((Carnobacterium_maltaromaticum_A40_bc84__testmultiplegenomes.RAST.CDS.1705 or Carnobacterium_maltaromaticum_A40_bc84__testmultiplegenomes.RAST.CDS.1707 or Carnobacterium_maltaromaticum_A40_bc84__testmultiplegenomes.RAST.CDS.1706) and Carnobacterium_maltaromaticum_A40_bc84__testmultiplegenomes.RAST.CDS.1 and (Carnobacterium_maltaromaticum_A40_bc84__testmultiplegenomes.RAST.CDS.1740 or Carnobacterium_maltaromaticum_A40_bc84__testmultiplegenomes.RAST.CDS.1741) and Carnobacterium_maltaromaticum_A40_bc84__testmultiplegenomes.RAST.CDS.1756 and Carnobacterium_maltaromaticum_A40_bc84__testmultiplegenomes.RAST.CDS.1845 and Carnobacterium_maltaromaticum_A40_bc84__testmultiplegenomes.RAST.CDS.1602 and (Carnobacterium_maltaromaticum_A40_bc84__testmultiplegenomes.RAST.CDS.2967 or Carnobacterium_maltaromaticum_A40_bc84__testmultiplegenomes.RAST.CDS.9 or Carnobacterium_maltaromaticum_A40_bc84__testmultiplegenomes.RAST.CDS.952) and Carnobacterium_maltaromaticum_A40_bc84__testmultiplegenomes.RAST.CDS.7 and Carnobacterium_maltaromaticum_A40_bc84__testmultiplegenomes.RAST.CDS.1770 and Carnobacterium_maltaromaticum_A40_bc84__testmultiplegenomes.RAST.CDS.1755 and Carnobacterium_maltaromaticum_A40_bc84__testmultiplegenomes.RAST.CDS.3810 and (Carnobacterium_maltaromaticum_A40_bc84__testmultiplegenomes.RAST.CDS.1679 or Carnobacterium_maltaromaticum_A40_bc84__testmultiplegenomes.RAST.CDS.1681 or Carnobacterium_maltaromaticum_A40_bc84__testmultiplegenomes.RAST.CDS.1680) and Carnobacterium_maltaromaticum_A40_bc84__testmultiplegenomes.RAST.CDS.1316 and (Carnobacterium_maltaromaticum_A40_bc84__testmultiplegenomes.RAST.CDS.3827 or Carnobacterium_maltaromaticum_A40_bc84__testmultiplegenomes.RAST.CDS.3826 or Carnobacterium_maltaromaticum_A40_bc84__testmultiplegenomes.RAST.CDS.3825) and Carnobacterium_maltaromaticum_A40_bc84__testmultiplegenomes.RAST.CDS.2 and (Carnobacterium_maltaromaticum_A40_bc84__testmultiplegenomes.RAST.CDS.6 or Carnobacterium_maltaromaticum_A40_bc84__testmultiplegenomes.RAST.CDS.5)) or (Carnobacterium_maltaromaticum_A40_bc84__testmultiplegenomes.RAST.CDS.2010 or Carnobacterium_maltaromaticum_A40_bc84__testmultiplegenomes.RAST.CDS.2011 or Carnobacterium_maltaromaticum_A40_bc84__testmultiplegenomes.RAST.CDS.2009)

89. aminopeptidase (rxn12637_c0), EC 3.4.13.18
   H2O + gly-asp-L ⇌ Glycine + L-Aspartate  (cytosol_0)
   Genes: (Carnobacterium_maltaromaticum_A40_bc84__testmultiplegenomes.RAST.CDS.921 or Carnobacterium_maltaromaticum_A40_bc84__testmultiplegenomes.RAST.CDS.2846) or Carnobacterium_maltaromaticum_A40_bc84__testmultiplegenomes.RAST.CDS.2453

90. Gly-Phe aminopeptidase (rxn12846_c0), EC 3.4.11.2
   H2O + Gly-Phe ⇌ Glycine + L-Phenylalanine  (cytosol_0)
   Genes: (Carnobacterium_maltaromaticum_A40_bc84__testmultiplegenomes.RAST.CDS.921 or Carnobacterium_maltaromaticum_A40_bc84__testmultiplegenomes.RAST.CDS.2846) or Carnobacterium_maltaromaticum_A40_bc84__testmultiplegenomes.RAST.CDS.2453

91. aminopeptidase (rxn12641_c0), EC 3.4.13.18
   H2O + L-alanylglycine ⇌ Glycine + L-Alanine  (cytosol_0)
   Genes: (Carnobacterium_maltaromaticum_A40_bc84__testmultiplegenomes.RAST.CDS.921 or Carnobacterium_maltaromaticum_A40_bc84__testmultiplegenomes.RAST.CDS.2846) or Carnobacterium_maltaromaticum_A40_bc84__testmultiplegenomes.RAST.CDS.2453

92. Gly-Try aminopeptidase (rxn12847_c0), EC 3.4.11.2
   H2O + Gly-Tyr ⇌ Glycine + L-Tyrosine  (cytosol_0)
   Genes: (Carnobacterium_maltaromaticum_A40_bc84__testmultiplegenomes.RAST.CDS.2846 or Carnobacterium_maltaromaticum_A40_bc84__testmultiplegenomes.RAST.CDS.921) or Carnobacterium_maltaromaticum_A40_bc84__testmultiplegenomes.RAST.CDS.2453

93. aminopeptidase (rxn12646_c0), EC 3.4.13.18
   H2O + Gly-Gln ⇌ Glycine + L-Glutamine  (cytosol_0)
   Genes: (Carnobacterium_maltaromaticum_A40_bc84__testmultiplegenomes.RAST.CDS.921 or Carnobacterium_maltaromaticum_A40_bc84__testmultiplegenomes.RAST.CDS.2846) or Carnobacterium_maltaromaticum_A40_bc84__testmultiplegenomes.RAST.CDS.2453

94. Gly-Cys aminopeptidase (rxn12844_c0), EC 3.4.11.2
   H2O + Gly-Cys ⇌ Glycine + L-Cysteine  (cytosol_0)
   Genes: (Carnobacterium_maltaromaticum_A40_bc84__testmultiplegenomes.RAST.CDS.2846 or Carnobacterium_maltaromaticum_A40_bc84__testmultiplegenomes.RAST.CDS.921) or Carnobacterium_maltaromaticum_A40_bc84__testmultiplegenomes.RAST.CDS.2453